Bile acid metabolism in Escherichia coli 2867750
Subsystem of AGORA2 Escherichia coli 2867750, a genome-scale metabolic model of Escherichia coli 2867750, version 2.01. It holds 6 reactions and 2 genes.

1. 7-alpha-hydroxysteroid dehydrogenase (7AHSDH)
   Cholate + Nicotinamide adenine dinucleotide <=> 3alpha,12alpha-Dihydroxy-7-oxo-5beta-cholanate + proton + Nicotinamide adenine dinucleotide - reduced  (cytosol)

2. 7-alpha hydroxysteroid dehydrogenase, NAD+ dependent, cholate specific, periplasmatic (7AHSDHepp)
   Cholate [periplasm] + Nicotinamide adenine dinucleotide [cytosol] <=> 3alpha,12alpha-Dihydroxy-7-oxo-5beta-cholanate [periplasm] + proton [cytosol] + Nicotinamide adenine dinucleotide - reduced [cytosol]

3. 7-alpha hydroxysteroid dehydrogenase, NAD+ dependent, chenodeoxycholate specific, periplasmatic (CDCA7aHSDHepp)
   chenodeoxycholate [periplasm] + Nicotinamide adenine dinucleotide [cytosol] <=> 7-Dehydrochenodeoxycholate [periplasm] + proton [cytosol] + Nicotinamide adenine dinucleotide - reduced [cytosol]

4. Glycodeoxycholate hydrolysis by bile salt hydrolase (EC 3.5.1.24), periplasmatic (GDCABSHepp)
   Glycodeoxycholic Acid + Water => deoxycholic acid + Glycine + proton  (periplasm)

5. rxn03289 (HC01459OR)
   3alpha,7alpha,12alpha,24-Tetrahydroxy-5beta-cholestanoyl-CoA + Nicotinamide adenine dinucleotide <=> 3alpha,7alpha,12alpha-trihydroxy-24-oxo-5beta-cholestan-26-oyl-CoA(4-) + proton + Nicotinamide adenine dinucleotide - reduced  (cytosol)
   Genes: EC2867750_RS13675 or EC2867750_RS22340

6. Taurodeoxycholate hydrolysis by bile salt hydrolase (EC 3.5.1.24), periplasmatic (TDCABSHepp)
   Water + Taurodeoxycholic acid => deoxycholic acid + Taurine  (periplasm)